AGORA2 Sarcina nov ERR171255: Glyoxylate and dicarboxylate metabolism
Organism: Sarcina nov ERR171255
4 reactions and 3 genes.

reaction | equation | compartment | EC | gene rule | PMID
FDH: Formate Dehydrogenase | Formate + NAD+ → CO2 + NADH | cytosol | 1.2.1.2 | ERR171255.contigs.RAST.CDS.2786 | -
GLXO1: Glyoxylate Oxidase | glyoxylate + H2O + NAD+ → 2 H+ + NADH + oxalate(2-) | cytosol | - | ERR171255.contigs.RAST.CDS.952 | -
TRSAR: tartronate semialdehyde reductase irreversible | 2-Hydroxy-3-oxopropanoate + H+ + NADH → D-glycerate + NAD+ | cytosol | - | ERR171255.contigs.RAST.CDS.1259 | -
TRSARry: tartronate semialdehyde reductase, NADP | 2-Hydroxy-3-oxopropanoate + H+ + NADPH ⇌ D-glycerate + NADP+ | cytosol | 1.1.1.60 | ERR171255.contigs.RAST.CDS.1259 | -